One subsystem of AGORA2 Eubacterium cylindroides T2 87, a genome-scale metabolic model of Eubacterium cylindroides T2 87, version 2.01: 8 reactions and 5 genes.

1. acetyl-CoA C-acyltransferase (butanoyl-CoA) (r), EC 2.3.1.16
   Acetyl-CoA + Butanoyl-CoA <-> 3-Oxohexanoyl-CoA + CoA  (cytosol)
   Genes: (g.3100.peg.1386 or g.3100.peg.1511) or (g.3100.peg.1386 or g.3100.peg.1511)

2. acetyl-CoA C-acyltransferase (hexanoyl-CoA) (r), EC 2.3.1.16
   Acetyl-CoA + Hexanoyl-CoA (n-C6:0CoA) <-> 3-Oxooctanoyl-CoA + CoA  (cytosol)
   Genes: g.3100.peg.1386 or g.3100.peg.1511

3. acetyl-CoA C-acyltransferase (octanoyl-CoA) (r), EC 2.3.1.16
   Acetyl-CoA + Octanoyl-CoA (n-C8:0CoA) <-> 3-Oxodecanoyl-CoA + CoA  (cytosol)
   Genes: g.3100.peg.1386 or g.3100.peg.1511

4. acetyl-CoA C-acyltransferase (decanoyl-CoA) (r), EC 2.3.1.16
   Acetyl-CoA + Decanoyl-CoA (n-C10:0CoA) <-> 3-Oxododecanoyl-CoA + CoA  (cytosol)
   Genes: g.3100.peg.1386 or g.3100.peg.1511

5. acetyl-CoA C-acyltransferase (dodecanoyl-CoA) (r), EC 2.3.1.16
   Acetyl-CoA + Dodecanoyl-CoA (n-C12:0CoA) <-> 3-Oxotetradecanoyl-CoA + CoA  (cytosol)
   Genes: g.3100.peg.1386 or g.3100.peg.1511

6. acetyl-CoA C-acyltransferase (tetradecanoyl-CoA) (r), EC 2.3.1.16
   Acetyl-CoA + Tetradecanoyl-CoA (n-C14:0CoA) <-> 3-oxopalmitoyl-CoA(4-) + CoA  (cytosol)
   Genes: g.3100.peg.1386 or g.3100.peg.1511

7. Acetyl Coenzyme A Acp Transacylase, EC 2.3.1.38
   acyl carrier protein + Acetyl-CoA <-> Acetyl-ACP + CoA  (cytosol)
   Genes: g.3100.peg.1155 and g.3100.peg.1621

8. Malonyl Coenzyme A-Acp Transacylase, EC 2.3.1.85
   acyl carrier protein + Malonyl-CoA <-> CoA + Malonyl-[acyl-carrier protein]  (cytosol)
   Genes: g.3100.peg.1275

Genes: g.3100.peg.1386, g.3100.peg.1511, g.3100.peg.1155, g.3100.peg.1621, g.3100.peg.1275

Subsystem: Fatty acid oxidation